# Biotin metabolism - Rhodococcus sp. WB9
KEGG pathway rhwb00780
Organism: Rhodococcus sp. WB9 (Prokaryotes > Bacteria > Actinomycetota > Rhodococcus)
Derived from the reference map by orthology, which does not show that the pathway is active here.
Class: Metabolism > Metabolism of cofactors and vitamins

## Biotin biosynthesis, pimeloyl-ACP/CoA => biotin (module M00123, complete in this genome)
Step 1: Pimeloyl-[acyl-carrier protein] => 8-Amino-7-oxononanoate. Pimeloyl-[acyl-carrier protein] + L-Alanine <=> 8-Amino-7-oxononanoate + Acyl-carrier protein + CO2 (R10124, EC 2.3.1.47). Catalysed by 8-amino-7-oxononanoate synthase: FND50_23250.
Step 2: New starting compound: Pimeloyl-CoA => 8-Amino-7-oxononanoate. Pimeloyl-CoA + L-Alanine <=> 8-Amino-7-oxononanoate + CoA + CO2 (R03210, EC 2.3.1.47). Catalysed by 8-amino-7-oxononanoate synthase: FND50_23250.
Step 3: 8-Amino-7-oxononanoate => 7,8-Diaminononanoate. S-Adenosyl-L-methionine + 8-Amino-7-oxononanoate <=> S-Adenosyl-4-methylthio-2-oxobutanoate + 7,8-Diaminononanoate (R03231, EC 2.6.1.62). Catalysed by adenosylmethionine---8-amino-7-oxononanoate aminotransferase: FND50_23255.
Step 4: 7,8-Diaminononanoate => Dethiobiotin. ATP + 7,8-Diaminononanoate + CO2 <=> ADP + Orthophosphate + Dethiobiotin (R03182, EC 6.3.3.3). Catalysed by dethiobiotin synthetase: bioD (FND50_23245).
Step 5: Dethiobiotin => Biotin. Dethiobiotin + Sulfur donor + 2 S-Adenosyl-L-methionine + 2 e- + 2 H+ <=> Biotin + 2 L-Methionine + 2 5'-Deoxyadenosine (R01078, EC 2.8.1.6). Catalysed by biotin synthase: FND50_23195.

## Further reactions
- 3-Ketoglutaryl-[acp] methyl ester => 3-Hydroxyglutaryl-[acp] methyl ester. 3-Ketoglutaryl-[acp] methyl ester + NADPH + H+ <=> 3-Hydroxyglutaryl-[acp] methyl ester + NADP+ (R10116, EC 1.1.1.100). Catalysed by 3-oxoacyl-[acyl-carrier protein] reductase: FND50_05490, FND50_07260, FND50_08730, FND50_21120, FND50_21155, FND50_25825, FND50_26415, FND50_29895, FND50_31855, FND50_32425, fabG (FND50_32635), fabG (FND50_32865).
- 3-Ketopimeloyl-[acp] methyl ester => 3-Hydroxypimeloyl-[acp] methyl ester. 3-Ketopimeloyl-[acp] methyl ester + NADPH + H+ <=> 3-Hydroxypimeloyl-[acp] methyl ester + NADP+ (R10120, EC 1.1.1.100). Catalysed by 3-oxoacyl-[acyl-carrier protein] reductase: FND50_05490, FND50_07260, FND50_08730, FND50_21120, FND50_21155, FND50_25825, FND50_26415, FND50_29895, FND50_31855, FND50_32425, fabG.
- 8-Amino-7-(carboxyamino)nonanoate => Dethiobiotin. 8-Amino-7-(carboxyamino)nonanoate + ATP <=> Dethiobiotin + ADP + Orthophosphate (R12934, EC 6.3.3.3). Catalysed by dethiobiotin synthetase: bioD.
- Biotin => Biotinyl-5'-AMP. ATP + Biotin <=> Diphosphate + Biotinyl-5'-AMP (R01074, EC 6.3.4.15). Catalysed by BirA family transcriptional regulator, biotin operon repressor / biotin---[acetyl-CoA-carboxylase] ligase: FND50_14015.
- Biotinyl-5'-AMP => Holo-[carboxylase]. Biotinyl-5'-AMP + Apo-[carboxylase] <=> AMP + Holo-[carboxylase] (R05145, EC 6.3.4.15). Catalysed by BirA family transcriptional regulator, biotin operon repressor / biotin---[acetyl-CoA-carboxylase] ligase: FND50_14015.
- Biotin sulfoxide => Biotin. Biotin sulfoxide + NADPH + H+ <=> Biotin + NADP+ + H2O (R10127, EC 1.-.-.-). Catalysed by biotin/methionine sulfoxide reductase: FND50_16535.

## Modules complete in this genome
- Biotin biosynthesis, pimeloyl-ACP/CoA => biotin (M00123)
